Thioalkalivibrio_SEED_model (Leosair/MetNet): Pentose phosphate pathway
Organism: an organism or community that the file does not name
14 reactions and 18 genes.
The model file names no subsystems; reactions are grouped by the subsystem or pathway that their identifiers have in BiGG, VMH, KEGG or MetaCyc, so a group may be only a fragment of its pathway.

1. ATP:D-ribose 5-phosphotransferase (rxn00772_c0), EC 2.7.1.15
   ATP + D-Ribose <-> ADP + H+ + ribose-5-phosphate  (cytosol_0)
   Genes: fig.6666666.1085954.peg.3709 or fig.6666666.1085954.peg.543

2. ATP D ribose 5 phosphate diphosphotransferase (rxn00770_c0), EC 2.7.6.1
   ATP + ribose-5-phosphate <-> AMP + H+ + PRPP  (cytosol_0)
   Genes: fig.6666666.1085954.peg.328

3. Sedoheptulose 7 phosphate D glyceraldehyde 3 phosphate glycolaldehyde transferase (rxn01200_c0), EC 2.2.1.1
   Glyceraldehyde3-phosphate + Sedoheptulose7-phosphate <-> ribose-5-phosphate + D-Xylulose5-phosphate  (cytosol_0)
   Genes: fig.6666666.1085954.peg.1999

4. D-Ribulose-5-phosphate 3-epimerase (rxn01116_c0), EC 5.1.3.1
   D-Ribulose5-phosphate <-> D-Xylulose5-phosphate  (cytosol_0)
   Genes: fig.6666666.1085954.peg.1915

5. 2 deoxy D ribose 5 phosphate acetaldehyde lyase D glyceraldehyde 3 phosphate forming (rxn00784_c0), EC 4.1.2.4
   deoxyribose-5-phosphate <-> Acetaldehyde + Glyceraldehyde3-phosphate  (cytosol_0)
   Genes: fig.6666666.1085954.peg.545

6. 2 dehydro 3 deoxy D gluconate 6 phosphate D glyceraldehyde 3 phosphate lyase (rxn03884_c0), EC 4.1.2.-, 4.1.2.14
   2-Keto-3-deoxy-6-phosphogluconate <-> Pyruvate + Glyceraldehyde3-phosphate  (cytosol_0)
   Genes: fig.6666666.1085954.peg.3028 and fig.6666666.1085954.peg.3028

7. sedoheptulose 7 phosphate D glyceraldehyde 3 phosphate glyceronetransferase (rxn01333_c0), EC 2.2.1.2
   Glyceraldehyde3-phosphate + Sedoheptulose7-phosphate <-> D-fructose-6-phosphate + D-Erythrose4-phosphate  (cytosol_0)
   Genes: fig.6666666.1085954.peg.1504

8. Deoxyribokinase (rxn01987_c0), EC 2.7.1.15
   ADP + H+ + deoxyribose-5-phosphate <-> ATP + Thyminose  (cytosol_0)
   Genes: fig.6666666.1085954.peg.543 or fig.6666666.1085954.peg.3709

9. beta-D-Glucose-6-phosphate:NADP+ 1-oxoreductase (rxn01975_c0), EC 1.1.1.49
   NADP + beta-D-Glucose 6-phosphate <-> NADPH + H+ + 6-phospho-D-glucono-1-5-lactone  (cytosol_0)
   Genes: fig.6666666.1085954.peg.710 or fig.6666666.1085954.peg.2489 or fig.6666666.1085954.peg.3026

10. 6-Phospho-D-glucono-1,5-lactone lactonohydrolase (rxn01476_c0), EC 3.1.1.31
   H2O + 6-phospho-D-glucono-1-5-lactone -> H+ + 6-Phospho-D-gluconate  (cytosol_0)
   Genes: fig.6666666.1085954.peg.709 or fig.6666666.1085954.peg.1152

11. 6 Phospho D gluconate hydro lyase2 dehydro 3 deoxy 6 phospho D gluconate forming (rxn01477_c0), EC 4.2.1.12
   6-Phospho-D-gluconate -> H2O + 2-Keto-3-deoxy-6-phosphogluconate  (cytosol_0)
   Genes: fig.6666666.1085954.peg.3027

12. 6-Phospho-D-gluconate:NADP+ 2-oxidoreductase (decarboxylating) (rxn01115_c0), EC 1.1.1.351, 1.1.1.44
   NADP + 6-Phospho-D-gluconate -> NADPH + CO2 + D-Ribulose5-phosphate  (cytosol_0)
   Genes: fig.6666666.1085954.peg.579

13. ATP:D-Gluconate 6-phosphotransferase (rxn01275_c0), EC 2.7.1.12
   ATP + GLCN <-> ADP + H+ + 6-Phospho-D-gluconate  (cytosol_0)
   Genes: fig.6666666.1085954.peg.578 or fig.6666666.1085954.peg.578

14. D-Glucono-1,5-lactone lactonohydrolase (rxn01107_c0), EC 3.1.1.17
   H2O + Gluconolactone -> H+ + GLCN  (cytosol_0)
   Genes: fig.6666666.1085954.peg.577 or fig.6666666.1085954.peg.263

Genes: fig.6666666.1085954.peg.3028, fig.6666666.1085954.peg.3709, fig.6666666.1085954.peg.543, fig.6666666.1085954.peg.3027, fig.6666666.1085954.peg.1915, fig.6666666.1085954.peg.709, fig.6666666.1085954.peg.1152, fig.6666666.1085954.peg.1504, fig.6666666.1085954.peg.545, fig.6666666.1085954.peg.328, fig.6666666.1085954.peg.579, fig.6666666.1085954.peg.1999, fig.6666666.1085954.peg.578, fig.6666666.1085954.peg.710, fig.6666666.1085954.peg.2489, fig.6666666.1085954.peg.3026, fig.6666666.1085954.peg.577, fig.6666666.1085954.peg.263